Glutamate metabolism in Papillibacter cinnamivorans DSM 12816
Subsystem of EMBL GEMs Papillibacter cinnamivorans DSM 12816, a genome-scale metabolic model of Papillibacter cinnamivorans DSM 12816. It holds 3 reactions and 8 genes.
The model file names no subsystems; reactions are grouped by the subsystem or pathway that their identifiers have in BiGG, VMH, KEGG or MetaCyc, so a group may be only a fragment of its pathway.

- ATP + L-Glutamate + Ammonium → ADP + L-Glutamine + H+ + Phosphate in the cytosol. Glutamine synthetase (EC 6.3.1.2), encoded by WP_084235612.1 or WP_084235618.1.
- 2-Oxoglutarate + L-Glutamine + H+ + NADH → 2 L-Glutamate + NAD+ in the cytosol. Glutamate synthase  NADH2 (EC 1.4.1.14), encoded by WP_084235613.1 and WP_084235614.1 and WP_084235615.1 and WP_084235616.1 and WP_084235617.1.
- 2-Oxoglutarate + L-Glutamine + H+ + NADPH → 2 L-Glutamate + NADP+ in the cytosol. Glutamate synthase (NADPH) (EC 1.4.1.13), encoded by WP_084235264.1 and WP_084235616.1.

Genes: WP_084235612.1, WP_084235618.1, WP_084235613.1, WP_084235614.1, WP_084235615.1, WP_084235616.1, WP_084235617.1, WP_084235264.1